# Phosphatidylcholine Biosynthesis PC(22:5(7Z,10Z,13Z,16Z,19Z)/20:1(11Z)) (PW168403)

Organism: Rattus norvegicus
Category: Metabolic
Propagated by homology from PW015824

## Description
Phosphatidylcholines (PC) are a class of phospholipids that incorporate a phosphocholine headgroup into a diacylglycerol backbone. They are the most abundant phospholipid in eukaryotic cell membranes and has both structural and signalling roles. In eukaryotes, there exist two phosphatidylcholine biosynthesis pathways: the Kennedy pathway and the methylation pathway. The Kennedy pathway begins with the direct phosphorylation of free choline into phosphocholine followed by conversion into CDP-choline and subsequently phosphatidylcholine. It is the major synthesis route in animals. The methylation pathway involves the 3 successive methylations of phosphatidylethanolamine to form phosphatidylcholine. The first reaction of the Kennedy pathway involves the cytosol-localized enzyme choline/ethanolamine kinase catalyzing the conversion of choline into phosphocholine. Second, choline-phosphate cytidylyltransferase, localized to the endoplasmic reticulum membrane, catalyzes the conversion of phosphocholine to CDP-choline. Last, choline/ethanolaminephosphotransferase catalyzes phosphatidylcholine biosynthesis from CDP-choline. It requires either magnesium or manganese ions as cofactors. A parallel Kennedy pathway forms phosphatidylethanolamine from ethanolamine - the only difference being a different enzyme, ethanolamine-phosphate cytidylyltransferase, catalyzing the second step. Phosphatidylethanolamine is also synthesized from phosphatidylserine in the mitochondrial membrane by phosphatidylserine decarboxylase. Phosphatidylethanolamine funnels into the methylation pathway in which phosphatidylethanolamine N-methyltransferase (PEMT) then catalyzes three sequential N-methylation steps to convert phosphatidylethanolamine to phosphatidylcholine. PEMT uses S-adenosyl-L-methionine as a methyl donor.

## Reactions among these elements
1. Ethanolamine + Adenosine triphosphate => O-Phosphoethanolamine + Adenosine diphosphate + Hydrogen Ion; enzyme: Choline/ethanolamine kinase (Chka)
2. Cytidine triphosphate + O-Phosphoethanolamine => Pyrophosphate + CDP-ethanolamine; enzyme: Ethanolamine-phosphate cytidylyltransferase (Pcyt2)
3. CDP-ethanolamine + DG(22:5(7Z,10Z,13Z,16Z,19Z)/20:1(11Z)/0:0) => Cytidine monophosphate + PE(22:5(7Z,10Z,13Z,16Z,19Z)/20:1(11Z)); enzyme: Choline/ethanolaminephosphotransferase
4. S-Adenosylmethionine + PE(22:5(7Z,10Z,13Z,16Z,19Z)/20:1(11Z)) => S-Adenosylhomocysteine + PE-NMe(22:5(7Z,10Z,13Z,16Z,19Z)/20:1(11Z)); enzyme: Phosphatidylethanolamine N-methyltransferase
5. PE-NMe(22:5(7Z,10Z,13Z,16Z,19Z)/20:1(11Z)) + S-Adenosylmethionine => PE-NMe2(22:5(7Z,10Z,13Z,16Z,19Z)/20:1(11Z)) + S-Adenosylhomocysteine; enzyme: Phosphatidylethanolamine N-methyltransferase
6. S-Adenosylmethionine + PE-NMe2(22:5(7Z,10Z,13Z,16Z,19Z)/20:1(11Z)) => S-Adenosylhomocysteine + PC(22:5(7Z,10Z,13Z,16Z,19Z)/20:1(11Z)); enzyme: Phosphatidylethanolamine N-methyltransferase
7. Choline + Adenosine triphosphate => Phosphorylcholine + Adenosine diphosphate; enzyme: Choline/ethanolamine kinase (Chka)
8. Phosphorylcholine + Cytidine triphosphate + Hydrogen Ion => CDP-Choline + Pyrophosphate; enzyme: Choline-phosphate cytidylyltransferase (Pcyt1a)
9. CDP-Choline + DG(22:5(7Z,10Z,13Z,16Z,19Z)/20:1(11Z)/0:0) => Cytidine monophosphate + Hydrogen Ion + PC(22:5(7Z,10Z,13Z,16Z,19Z)/20:1(11Z)); enzyme: Choline/ethanolaminephosphotransferase
10. Phosphorylcholine => CDP-Choline; enzyme: Choline-phosphate cytidylyltransferase A (Pcyt2)
11. PS(22:5(7Z,10Z,13Z,16Z,19Z)/20:1(11Z)) => PE(22:5(7Z,10Z,13Z,16Z,19Z)/20:1(11Z)) + Carbon dioxide; enzyme: Phosphatidylserine decarboxylase

## Proteins
Ethanolamine-phosphate cytidylyltransferase (Pcyt2, Q6AZ30); Ethanolamine-phosphate cytidylyltransferase (Pcyt2, O88637); Phosphatidylethanolamine N-methyltransferase (Pemt, Q08388); Phosphatidylethanolamine N-methyltransferase (Pemt, Q5BK89); Choline-phosphate cytidylyltransferase; Choline/ethanolamine kinase; Choline/EthanolaminePhosphoTransferase

## Genes in the diagram
Pcyt1b, Etnk2, Selenoi, Pisd

## Metabolites
Adenosine diphosphate; Adenosine triphosphate; Carbon dioxide; CDP-Choline; CDP-ethanolamine; Choline; Cytidine monophosphate; Cytidine triphosphate; DG(22:5(7Z,10Z,13Z,16Z,19Z)/20:1(11Z)/0:0); Ethanolamine; Hydrogen Ion; O-Phosphoethanolamine; PC(22:5(7Z,10Z,13Z,16Z,19Z)/20:1(11Z)); PE(22:5(7Z,10Z,13Z,16Z,19Z)/20:1(11Z)); PE-NMe(22:5(7Z,10Z,13Z,16Z,19Z)/20:1(11Z)); PE-NMe2(22:5(7Z,10Z,13Z,16Z,19Z)/20:1(11Z)); Phosphorylcholine; PS(22:5(7Z,10Z,13Z,16Z,19Z)/20:1(11Z)); Pyrophosphate; S-Adenosylhomocysteine; S-Adenosylmethionine